One subsystem of AGORA 1.03 Exiguobacterium aurantiacum DSM 6208, a genome-scale metabolic model of Exiguobacterium aurantiacum DSM 6208: 18 reactions and 17 genes.

- L-aspartate(1-) + H2O + O2 -> Hydrogen peroxide + Ammonium + Oxaloacetate in the cytosol. L-aspartate oxidase (EC 1.4.3.16, 1.4.3.2), encoded by g.241173.CDS.1947.
- L-aspartate(1-) + Fumarate -> H+ + Iminoaspartate + Succinate in the cytosol. L-aspartate oxidase (EC 1.5.99), no gene assigned.
- Dihydroxyacetone phosphate + Iminoaspartate -> 2 H2O + phosphate + quinolinate(2-) in the cytosol. quinolinate synthase (EC 2.5.1.72), encoded by g.241173.CDS.2524.
- 2 H+ + 5-Phospho-alpha-D-ribose 1-diphosphate + quinolinate(2-) -> CO2 + Nicotinate D-ribonucleotide + Diphosphate in the cytosol. Nicotinate-Nucleotide Diphosphorylase (Carboxylating) (EC 2.4.2.19), encoded by g.241173.CDS.2442 or g.241173.CDS.891.
- ATP + H+ + Nicotinate D-ribonucleotide -> Deamino-NAD+ + Diphosphate in the cytosol. Nicotinate-Nucleotide Adenylyltransferase (EC 2.7.7.1, 2.7.7.18), encoded by g.241173.CDS.1994 or g.241173.CDS.1994.
- ATP + Deamino-NAD+ + Ammonium -> AMP + H+ + NAD+ + Diphosphate in the cytosol. NAD synthase (nh3) (EC 6.3.1.5, 6.3.5.1), encoded by g.241173.CDS.2107.
- ATP + Deamino-NAD+ + L-glutamine + H2O -> AMP + L-glutamate(1-) + H+ + NAD+ + Diphosphate in the cytosol. NAD Synthase (Glutamine-Hydrolysing) (EC 6.3.5.1), no gene assigned.
- 5,6-Dimethylbenzimidazole + Nicotinate D-ribonucleotide -> N1-(5-Phospho-alpha-D-ribosyl)-5,6-dimethylbenzimidazole + H+ + Nicotinate in the cytosol. Nicotinate-nucleotide dimethylbenzimidazole phosphoribosyltransferase (EC 2.4.2.21), encoded by unknown gene.
- H+ + Nicotinate + 5-Phospho-alpha-D-ribose 1-diphosphate -> Nicotinate D-ribonucleotide + Diphosphate in the cytosol. NAPRTase (EC 2.4.2.11), encoded by g.241173.CDS.332 or g.241173.CDS.825.
- H2O + Nicotinate D-ribonucleotide -> Nicotinate D-ribonucleoside + phosphate in the cytosol. Nicotinate D-Ribonucleotide Phosphohydrolase (EC 3.1.3.-, 3.1.3.5), encoded by g.241173.CDS.1051 or g.241173.CDS.187.
- H+ + Nicotinate + alpha-D-Ribose 1-phosphate <-> Nicotinate D-ribonucleoside + phosphate in the cytosol. nucleotide phosphatase (EC 2.4.2.1), encoded by g.241173.CDS.985 or g.241173.CDS.2627.
- L-aspartate(1-) + O2 -> Hydrogen peroxide + H+ + Iminoaspartate in the cytosol. L-aspartate oxidase (EC 1.4.3.16), encoded by g.241173.CDS.1947.
- ATP + NAD+ -> ADP + H+ + NADP+ in the cytosol. NAD Kinase (EC 2.7.1.23), encoded by g.241173.CDS.2803 or g.241173.CDS.1366.
- dTTP + NAD+ -> dTDP + H+ + NADP+ in the cytosol. NAD kinase (dTTP) (EC 2.7.1.23), encoded by g.241173.CDS.1366 or g.241173.CDS.2803.
- ATP + H+ + NMN -> NAD+ + Diphosphate in the cytosol. nicotinamide-nucleotide adenylyltransferase (EC 2.7.7.1, 2.7.7.18), encoded by g.241173.CDS.1994.
- ADP + H+ + NMN -> ATP + N-Ribosylnicotinamide in the cytosol. NMN phosphatase, encoded by g.241173.CDS.2890.
- phosphate + N-Ribosylnicotinamide <-> H+ + Nicotinamide + alpha-D-Ribose 1-phosphate in the cytosol. Purine-Nucleoside Phosphorylase (EC 2.4.2, 2.4.2.1), encoded by g.241173.CDS.985 or g.241173.CDS.2627.
- H2O + Nicotinamide -> Nicotinate + Ammonium in the cytosol. nicotinamidase (EC 3.5.1.19), encoded by g.241173.CDS.661 or g.241173.CDS.2434.

Genes: g.241173.CDS.1947, g.241173.CDS.2803, g.241173.CDS.1366, g.241173.CDS.2107, g.241173.CDS.332, g.241173.CDS.825, g.241173.CDS.1994, g.241173.CDS.2890, g.241173.CDS.661, g.241173.CDS.2434, g.241173.CDS.2442, g.241173.CDS.891, g.241173.CDS.985, g.241173.CDS.2627, g.241173.CDS.1051, g.241173.CDS.187, g.241173.CDS.2524

Subsystem: NAD metabolism